Biosynthesis of secondary metabolites - Coccinella septempunctata (seven-spotted ladybird) (part 2 of 2)
KEGG pathway cset01110
Organism: Coccinella septempunctata (seven-spotted ladybird) (Eukaryotes > Animals > Insects > Coleoptera)
The steps and any description are KEGG's general ones. This genome's genes are matched to them by orthology.

[Further reactions]
* Links Triacylglycerol and 1,2-Diacyl-sn-glycerol. Triacylglycerol + CoA <=> 1,2-Diacyl-sn-glycerol + Acyl-CoA (R02251, EC 2.3.1.20). Catalysed by diacylglycerol O-acyltransferase 1: mdy (123312599).
* Phosphatidylcholine <=> (9Z,12Z,15Z)-Octadecatrienoic acid. Phosphatidylcholine + H2O <=> 1-Acyl-sn-glycero-3-phosphocholine + (9Z,12Z,15Z)-Octadecatrienoic acid (R07859, EC 3.1.1.4). Catalysed by secretory phospholipase A2: 123308719, 123317109, 123317292, 123320039; calcium-independent phospholipase A2: iPLA2-VIA (123311529).
* Phosphatidylethanolamine <=> 1,2-Diacyl-sn-glycerol. Phosphatidylethanolamine + H2O <=> 1,2-Diacyl-sn-glycerol + Ethanolamine phosphate (R02052, EC 3.1.4.62). Catalysed by sphingomyelin synthase / ceramide phosphoethanolamine synthase / phosphatidylethanolamine phospholipase C: 123307809; ceramide phosphoethanolamine synthase / phosphatidylethanolamine phospholipase C: 123311291.
* Phosphatidylethanolamine <=> 1,2-Diacyl-sn-glycerol. CDP-ethanolamine + 1,2-Diacyl-sn-glycerol <=> CMP + Phosphatidylethanolamine (R02057, EC 2.7.8.1). Catalysed by ethanolaminephosphotransferase: 123307328, bbc (123310205).
* ADP <=> ATP. ATP + NDP <=> ADP + Nucleoside triphosphate (R00331, EC 2.7.4.6). Catalysed by nucleoside-diphosphate kinase: 123308809, awd (123314491), nmdyn-D6 (123316520).
* L-Ornithine <=> L-Glutamate 5-semialdehyde. L-Ornithine + 2-Oxoglutarate <=> L-Glutamate 5-semialdehyde + L-Glutamate (R00667, EC 2.6.1.13). Catalysed by ornithine--oxo-acid transaminase: Oat (123314864).
* L-Glutamate 5-semialdehyde <=> L-Glutamyl 5-phosphate. L-Glutamate 5-semialdehyde + Orthophosphate + NADP+ <=> L-Glutamyl 5-phosphate + NADPH + H+ (R03313, EC 1.2.1.41). Catalysed by delta-1-pyrroline-5-carboxylate synthetase: 123314688.
* L-Ornithine <=> Putrescine. L-Ornithine <=> Putrescine + CO2 (R00670, EC 4.1.1.17). Catalysed by ornithine decarboxylase: 123306791.
* S-Adenosylmethioninamine + Putrescine <=> Spermidine. S-Adenosylmethioninamine + Putrescine <=> 5'-Methylthioadenosine + Spermidine (R01920, EC 2.5.1.16). Catalysed by spermidine synthase: 123320871.
* sn-Glycerol 3-phosphate <=> Glycerone phosphate. sn-Glycerol 3-phosphate + NAD+ <=> Glycerone phosphate + NADH + H+ (R00842, EC 1.1.1.8). Catalysed by glycerol-3-phosphate dehydrogenase (NAD+): 123314727, Gpdh1 (123315165).
* sn-Glycerol 3-phosphate <=> Glycerone phosphate. sn-Glycerol 3-phosphate + FAD <=> Glycerone phosphate + FADH2 (R00848, EC 1.1.5.3). Catalysed by glycerol-3-phosphate dehydrogenase: Gpo1 (123311450).
* sn-Glycerol 3-phosphate <=> 1-Acyl-sn-glycerol 3-phosphate. sn-Glycerol 3-phosphate + Acyl-CoA <=> 1-Acyl-sn-glycerol 3-phosphate + CoA (R00851, EC 2.3.1.15). Catalysed by glycerol-3-phosphate O-acyltransferase 1/2: mino (123313093); glycerol-3-phosphate O-acyltransferase 3/4: Gpat4 (123318560).
* D-Ribulose 5-phosphate <=> D-Xylulose 5-phosphate (R01529, EC 5.1.3.1). Catalysed by ribulose-phosphate 3-epimerase: Rpe (123316711).
* 4-Hydroxy-3-polyprenylbenzoate <=> 3,4-Dihydroxy-5-polyprenylbenzoate. 4-Hydroxy-3-polyprenylbenzoate + 2 Reduced [2Fe-2S] ferredoxin + Oxygen + 2 H+ <=> 3,4-Dihydroxy-5-polyprenylbenzoate + 2 Oxidized [2Fe-2S] ferredoxin + H2O (R08770, EC 1.14.15.45). Catalysed by 4-hydroxy-3-polyprenylbenzoate 5-hydroxylase / 2-methoxy-6-polyprenylphenol 4-hydroxylase: Coq6 (123307189).
* 3,4-Dihydroxy-5-polyprenylbenzoate <=> 3-Methoxy-4-hydroxy-5-polyprenylbenzoate. 3,4-Dihydroxy-5-polyprenylbenzoate + S-Adenosyl-L-methionine <=> 3-Methoxy-4-hydroxy-5-polyprenylbenzoate + S-Adenosyl-L-homocysteine (R08771, EC 2.1.1.114). Catalysed by polyprenyldihydroxybenzoate methyltransferase / 3-demethylubiquinol 3-O-methyltransferase: Coq3 (123308703).
* 3-Methoxy-4-hydroxy-5-polyprenylbenzoate <=> 2-Polyprenyl-6-methoxyphenol. 3-Methoxy-4-hydroxy-5-polyprenylbenzoate <=> 2-Polyprenyl-6-methoxyphenol + CO2 (R08772, EC 4.1.1.130). Catalysed by 4-hydroxy-3-methoxy-5-polyprenylbenzoate decarboxylase: 123322868.
* 2-Polyprenyl-6-methoxyphenol <=> 2-Polyprenyl-6-methoxy-1,4-benzoquinone. 2-Polyprenyl-6-methoxyphenol + Oxygen <=> 2-Polyprenyl-6-methoxy-1,4-benzoquinone + H2O (R08773, EC 1.14.13.-). Catalysed by 4-hydroxy-3-polyprenylbenzoate 5-hydroxylase / 2-methoxy-6-polyprenylphenol 4-hydroxylase: Coq6.
* 2-Polyprenyl-6-methoxy-1,4-benzoquinone <=> 2-Polyprenyl-3-methyl-6-methoxy-1,4-benzoquinone. 2-Polyprenyl-6-methoxy-1,4-benzoquinone + S-Adenosyl-L-methionine <=> 2-Polyprenyl-3-methyl-6-methoxy-1,4-benzoquinone + S-Adenosyl-L-homocysteine (R08774). Catalysed by 2-methoxy-6-polyprenyl-1,4-benzoquinol methylase: Coq5.
* 2-Polyprenyl-3-methyl-6-methoxy-1,4-benzoquinone <=> 2-Polyprenyl-3-methyl-5-hydroxy-6-methoxy-1,4-benzoquinone. 2-Polyprenyl-3-methyl-6-methoxy-1,4-benzoquinone + Reduced acceptor + Oxygen <=> 2-Polyprenyl-3-methyl-5-hydroxy-6-methoxy-1,4-benzoquinone + Acceptor + H2O (R08775, EC 1.14.13.-). Catalysed by 3-demethoxyubiquinol 3-hydroxylase: Coq7.
* 2-Polyprenyl-3-methyl-5-hydroxy-6-methoxy-1,4-benzoquinone <=> Ubiquinone. 2-Polyprenyl-3-methyl-5-hydroxy-6-methoxy-1,4-benzoquinone + S-Adenosyl-L-methionine <=> Ubiquinone + S-Adenosyl-L-homocysteine (R08781, EC 2.1.1.64). Catalysed by polyprenyldihydroxybenzoate methyltransferase / 3-demethylubiquinol 3-O-methyltransferase: Coq3.
* 2-Polyprenyl-3-methyl-6-methoxy-1,4-benzoquinone <=> 2-Polyprenyl-3-methyl-5-hydroxy-6-methoxy-1,4-benzoquinone. 2-Polyprenyl-3-methyl-6-methoxy-1,4-benzoquinone + NADH + Oxygen <=> 2-Polyprenyl-3-methyl-5-hydroxy-6-methoxy-1,4-benzoquinone + NAD+ + H2O (R13408, EC 1.14.13.253). Catalysed by 3-demethoxyubiquinone 3-hydroxylase (NADH): Coq7.
* D-Fructose 6-phosphate <=> D-Fructose 1,6-bisphosphate. ATP + D-Fructose 6-phosphate <=> ADP + D-Fructose 1,6-bisphosphate (R00756, EC 2.7.1.11). Catalysed by 6-phosphofructokinase 1: 123315951.
* D-Fructose 1,6-bisphosphate <=> Glycerone phosphate + D-Glyceraldehyde 3-phosphate (R01068, EC 4.1.2.13). Catalysed by fructose-bisphosphate aldolase, class I: 123319999, 123320002.
* D-Glyceraldehyde 3-phosphate <=> Glycerone phosphate (R01015, EC 5.3.1.1). Catalysed by triosephosphate isomerase (TIM): Tpi (123310005), 123311449.
* D-Glyceraldehyde 3-phosphate <=> 3-Phospho-D-glyceroyl phosphate. D-Glyceraldehyde 3-phosphate + Orthophosphate + NAD+ <=> 3-Phospho-D-glyceroyl phosphate + NADH + H+ (R01061, EC 1.2.1.12). Catalysed by glyceraldehyde 3-phosphate dehydrogenase (phosphorylating): 123316488, 123317385.
* D-Glyceraldehyde 3-phosphate + D-Fructose 6-phosphate <=> D-Erythrose 4-phosphate + D-Xylulose 5-phosphate. D-Fructose 6-phosphate + D-Glyceraldehyde 3-phosphate <=> D-Erythrose 4-phosphate + D-Xylulose 5-phosphate (R01067, EC 2.2.1.1). Catalysed by transketolase: 123318762, 123322190.
* D-Glyceraldehyde 3-phosphate + Sedoheptulose 7-phosphate <=> D-Xylulose 5-phosphate + D-Ribose 5-phosphate. Sedoheptulose 7-phosphate + D-Glyceraldehyde 3-phosphate <=> D-Ribose 5-phosphate + D-Xylulose 5-phosphate (R01641, EC 2.2.1.1). Catalysed by transketolase: 123318762, 123322190.
* D-Ribose 5-phosphate <=> 5-Phospho-alpha-D-ribose 1-diphosphate. ATP + D-Ribose 5-phosphate <=> AMP + 5-Phospho-alpha-D-ribose 1-diphosphate (R01049, EC 2.7.6.1). Catalysed by ribose-phosphate pyrophosphokinase: Prps (123313300).
* D-Ribose 5-phosphate <=> D-Ribulose 5-phosphate (R01056, EC 5.3.1.6). Catalysed by ribose 5-phosphate isomerase A: 123310439.
* D-Glyceraldehyde 3-phosphate + Sedoheptulose 7-phosphate <=> D-Erythrose 4-phosphate + D-Fructose 6-phosphate. Sedoheptulose 7-phosphate + D-Glyceraldehyde 3-phosphate <=> D-Erythrose 4-phosphate + D-Fructose 6-phosphate (R08575, EC 2.2.1.2). Catalysed by transaldolase: 123309078.
* D-Fructose 6-phosphate <=> D-Fructose 1,6-bisphosphate. D-Fructose 1,6-bisphosphate + H2O <=> D-Fructose 6-phosphate + Orthophosphate (R00762, EC 3.1.3.11). Catalysed by fructose-1,6-bisphosphatase I: 123319484.
* L-2-Aminoadipate <=> 2-Oxoadipate. L-2-Aminoadipate + 2-Oxoglutarate <=> 2-Oxoadipate + L-Glutamate (R01939, EC 2.6.1.39). Catalysed by kynurenine/2-aminoadipate aminotransferase: 123307684.
* 2-Oxoadipate <=> Glutaryl-CoA. 2-Oxoadipate + CoA + NAD+ <=> Glutaryl-CoA + CO2 + NADH + H+ (R01933, EC 1.2.1.-). Catalysed by dihydrolipoyl dehydrogenase: 123312755, 123317064; 2-oxoglutarate dehydrogenase E2 component (dihydrolipoamide succinyltransferase): 123306470; 2-oxoadipate dehydrogenase E1 component: 123308163.
* Glutaryl-CoA <=> Crotonoyl-CoA. Glutaryl-CoA + Electron-transferring flavoprotein <=> Crotonoyl-CoA + Reduced electron-transferring flavoprotein + CO2 (R02488, EC 1.3.8.6). Catalysed by glutaryl-CoA dehydrogenase: 123315548.
* L-2-Aminoadipate 6-semialdehyde <=> N6-(L-1,3-Dicarboxypropyl)-L-lysine. N6-(L-1,3-Dicarboxypropyl)-L-lysine + NAD+ + H2O <=> L-Glutamate + L-2-Aminoadipate 6-semialdehyde + NADH + H+ (R02313, EC 1.5.1.9). Catalysed by alpha-aminoadipic semialdehyde synthase: LKRSDH (123312888).
* N6-(L-1,3-Dicarboxypropyl)-L-lysine <=> L-Lysine. N6-(L-1,3-Dicarboxypropyl)-L-lysine + NADP+ + H2O <=> L-Lysine + 2-Oxoglutarate + NADPH + H+ (R00716, EC 1.5.1.8). Catalysed by alpha-aminoadipic semialdehyde synthase: LKRSDH.
* L-2-Aminoadipate <=> L-2-Aminoadipate 6-semialdehyde. L-2-Aminoadipate 6-semialdehyde + NAD+ + H2O <=> L-2-Aminoadipate + NADH + H+ (R03102, EC 1.2.1.31). Catalysed by aldehyde dehydrogenase family 7 member A1: Aldh7A1.
* L-2-Aminoadipate <=> L-2-Aminoadipate 6-semialdehyde. L-2-Aminoadipate 6-semialdehyde + NADP+ + H2O <=> L-2-Aminoadipate + NADPH + H+ (R03103, EC 1.2.1.31). Catalysed by aldehyde dehydrogenase family 7 member A1: Aldh7A1.
* S-Adenosyl-L-methionine <=> S-Adenosylmethioninamine. S-Adenosyl-L-methionine + H+ <=> S-Adenosylmethioninamine + CO2 (R00178, EC 4.1.1.50). Catalysed by S-adenosylmethionine decarboxylase: 123316819.
* L-Arginine <=> L-Citrulline. 2 L-Arginine + 4 Oxygen + 3 NADPH + 3 H+ <=> 2 Nitric oxide + 2 L-Citrulline + 3 NADP+ + 4 H2O (R00557, EC 1.14.13.39). Catalysed by nitric-oxide synthase, brain: Nos (123313082).
* Propanoyl-CoA <=> (S)-Methylmalonyl-CoA. ATP + Propanoyl-CoA + HCO3- <=> ADP + Orthophosphate + (S)-Methylmalonyl-CoA (R01859, EC 6.4.1.3). Catalysed by propionyl-CoA carboxylase alpha subunit: 123311517; propionyl-CoA carboxylase beta subunit: 123311203.
* Isocitrate <=> 2-Oxoglutarate. Isocitrate + NAD+ <=> 2-Oxoglutarate + CO2 + NADH + H+ (R00709, EC 1.1.1.41). Catalysed by isocitrate dehydrogenase (NAD+): Idh3b (123313347), Idh3a (123314866), 123319330, 123322086.
* Isocitrate <=> Oxalosuccinate. Isocitrate + NADP+ <=> Oxalosuccinate + NADPH + H+ (R01899, EC 1.1.1.42). Catalysed by isocitrate dehydrogenase: 123310978, Idh (123313432), 123313889.
* Oxalosuccinate <=> 2-Oxoglutarate. Oxalosuccinate <=> 2-Oxoglutarate + CO2 (R00268, EC 1.1.1.42). Catalysed by isocitrate dehydrogenase: 123310978, Idh, 123313889.
* (S)-Malate <=> Fumarate. (S)-Malate <=> Fumarate + H2O (R01082, EC 4.2.1.2). Catalysed by fumarate hydratase, class II: 123310791.
* D-Glucose 1-phosphate <=> alpha-D-Glucose 6-phosphate (R00959, EC 5.4.2.2). Catalysed by phosphoglucomutase: Pgm1 (123320237); phosphoglucomutase / phosphopentomutase: 123312880.
* alpha-D-Glucose 6-phosphate <=> beta-D-Glucose 6-phosphate (R02739, EC 5.1.3.15, 5.3.1.9). Catalysed by glucose-6-phosphate 1-epimerase: 123321792; glucose-6-phosphate isomerase: 123308680.
* beta-D-Glucose 6-phosphate <=> D-Glucono-1,5-lactone 6-phosphate. beta-D-Glucose 6-phosphate + NADP+ <=> D-Glucono-1,5-lactone 6-phosphate + NADPH + H+ (R02736, EC 1.1.1.363, 1.1.1.49). Catalysed by glucose-6-phosphate 1-dehydrogenase: 123309744, Zw (123321621).
* D-Glucono-1,5-lactone 6-phosphate <=> 6-Phospho-D-gluconate. D-Glucono-1,5-lactone 6-phosphate + H2O <=> 6-Phospho-D-gluconate (R02035, EC 3.1.1.31). Catalysed by 6-phosphogluconolactonase: 123322815.
* 6-Phospho-D-gluconate <=> D-Ribulose 5-phosphate. 6-Phospho-D-gluconate + NADP+ <=> D-Ribulose 5-phosphate + CO2 + NADPH + H+ (R01528, EC 1.1.1.44). Catalysed by 6-phosphogluconate dehydrogenase: 123312498.
* 6-Phospho-D-gluconate <=> D-Ribulose 5-phosphate. 6-Phospho-D-gluconate + NAD+ <=> D-Ribulose 5-phosphate + CO2 + NADH + H+ (R10221, EC 1.1.1.343). Catalysed by 6-phosphogluconate dehydrogenase: 123312498.
* beta-D-Glucose 6-phosphate <=> D-Glucono-1,5-lactone 6-phosphate. beta-D-Glucose 6-phosphate + NAD+ <=> D-Glucono-1,5-lactone 6-phosphate + NADH + H+ (R10907, EC 1.1.1.363). Catalysed by glucose-6-phosphate 1-dehydrogenase: 123309744, Zw.
* alpha-D-Glucose 6-phosphate <=> beta-D-Fructose 6-phosphate (R02740, EC 5.3.1.9). Catalysed by glucose-6-phosphate isomerase: 123308680.
* alpha-D-Glucose 6-phosphate <=> D-Fructose 6-phosphate (R13199, EC 5.3.1.9). Catalysed by glucose-6-phosphate isomerase: 123308680.
* D-Glucose 1-phosphate <=> D-Glucose 6-phosphate (R08639, EC 5.4.2.2). Catalysed by phosphoglucomutase: Pgm1.
* D-Glucose 6-phosphate <=> D-Glucose. ATP + D-Glucose <=> ADP + D-Glucose 6-phosphate (R00299, EC 2.7.1.1). Catalysed by hexokinase: 123312220, 123314801, 123314802, 123315721.
* D-Glucose <=> D-Glucono-1,5-lactone. D-Glucose + Quinone <=> D-Glucono-1,5-lactone + Hydroquinone (R00305, EC 1.1.5.9). Catalysed by glucose 1-dehydrogenase (FAD, quinone): 123306746, 123307999, 123320328, 123320655.
* D-Glucono-1,5-lactone <=> D-Gluconic acid. D-Glucono-1,5-lactone + H2O <=> D-Gluconic acid (R01519, EC 3.1.1.17). Catalysed by gluconolactonase: 123311997, 123315144.
* D-Glucose 6-phosphate <=> D-Fructose 6-phosphate (R00771, EC 5.3.1.9). Catalysed by glucose-6-phosphate isomerase: 123308680.
* D-Glucose 6-phosphate <=> 1D-myo-Inositol 3-phosphate (R07324, EC 5.5.1.4). Catalysed by myo-inositol-1-phosphate synthase: 123316532.
* 1D-myo-Inositol 3-phosphate <=> myo-Inositol. 1D-myo-Inositol 3-phosphate + H2O <=> myo-Inositol + Orthophosphate (R01187, EC 3.1.3.25). Catalysed by myo-inositol-1(or 4)-monophosphatase: 123319561.
* Starch <=> D-Glucose 1-phosphate. Starch + Orthophosphate <=> Amylose + D-Glucose 1-phosphate (R02111, EC 2.4.1.1). Catalysed by glycogen phosphorylase: 123309428; glycogen debranching enzyme: 123312805.
* Starch <=> Maltose + Dextrin. Starch <=> Dextrin + Maltose (R02112, EC 3.2.1.1). Catalysed by alpha-amylase: 123318205.
* Maltodextrin <=> Maltose. Maltodextrin + H2O <=> Maltose (R11262, EC 3.2.1.1). Catalysed by alpha-amylase: 123318205.
* alpha,alpha-Trehalose <=> D-Glucose. alpha,alpha-Trehalose + H2O <=> 2 D-Glucose (R00010, EC 3.2.1.28). Catalysed by alpha,alpha-trehalase: 123312212, 123317190, 123317198, 123317559, 123317560, 123317561, 123322430.
* Succinate <=> Succinyl-CoA. GTP + Succinate + CoA <=> GDP + Orthophosphate + Succinyl-CoA (R00432, EC 6.2.1.4). Catalysed by succinyl-CoA synthetase alpha subunit: 123320836, Scsalpha1 (123321417); succinyl-CoA synthetase beta subunit: ScsbetaA (123310853), ScsbetaG (123321577).
* Succinate <=> Succinyl-CoA. ITP + Succinate + CoA <=> IDP + Orthophosphate + Succinyl-CoA (R00727, EC 6.2.1.4). Catalysed by succinyl-CoA synthetase alpha subunit: 123320836, Scsalpha1; succinyl-CoA synthetase beta subunit: ScsbetaA, ScsbetaG.
* Succinate <=> Fumarate. Quinone + Succinate <=> Hydroquinone + Fumarate (R02164, EC 1.3.5.1). Catalysed by succinate dehydrogenase (ubiquinone) flavoprotein subunit: SdhA (123316664); succinate dehydrogenase (ubiquinone) iron-sulfur subunit: SdhB (123313447); succinate dehydrogenase (ubiquinone) cytochrome b560 subunit: 123315777, 123318682; succinate dehydrogenase (ubiquinone) membrane anchor subunit: SdhD (123307464).
* L-Threonine <=> Glycine. L-Threonine <=> Glycine + Acetaldehyde (R00751, EC 4.1.2.48). Catalysed by threonine aldolase: 123317237.
* L-Threonine <=> 2-Oxobutanoate. L-Threonine <=> 2-Oxobutanoate + Ammonia (R00996, EC 4.3.1.19). Catalysed by threonine dehydratase: 123306493, 123316866.
* Fe-coproporphyrin III <=> Coproporphyrin III. Fe-coproporphyrin III + 2 H+ <=> Coproporphyrin III + Fe2+ (R11329, EC 4.99.1.9). Catalysed by protoporphyrin/coproporphyrin ferrochelatase: 123309310.
* Aminofructose 6-phosphate <=> Iminoerythrose 4-phosphate. Aminofructose 6-phosphate + D-Ribose 5-phosphate <=> Iminoerythrose 4-phosphate + Sedoheptulose 7-phosphate (R06590, EC 2.2.1.1). Catalysed by transketolase: 123318762, 123322190.
* AMP <=> ADP. ATP + AMP <=> 2 ADP (R00127, EC 2.7.4.3). Catalysed by adenylate kinase: 123308432, 123314768, 123315345, Ak2 (123322096); adenylate kinase: Ak6 (123319042).
* AMP <=> IMP. AMP + H2O <=> IMP + Ammonia (R00181, EC 3.5.4.6). Catalysed by AMP deaminase: 123308291.
* IMP <=> 1-(5'-Phosphoribosyl)-5-formamido-4-imidazolecarboxamide. IMP + H2O <=> 1-(5'-Phosphoribosyl)-5-formamido-4-imidazolecarboxamide (R01127, EC 3.5.4.10). Catalysed by phosphoribosylaminoimidazolecarboxamide formyltransferase / IMP cyclohydrolase: 123318906.
* IMP <=> Xanthosine 5'-phosphate. IMP + NAD+ + H2O <=> Xanthosine 5'-phosphate + NADH + H+ (R01130, EC 1.1.1.205). Catalysed by IMP dehydrogenase: 123317184, 123321616.
* Xanthosine 5'-phosphate <=> Xanthosine. Xanthosine 5'-phosphate + H2O <=> Xanthosine + Orthophosphate (R02719, EC 3.1.3.5). Catalysed by 5'-nucleotidase: 123307358; 5'-nucleotidase: 123316726.
* Xanthosine <=> Xanthine. Xanthosine + Orthophosphate <=> Xanthine + alpha-D-Ribose 1-phosphate (R02297, EC 2.4.2.1). Catalysed by purine-nucleoside phosphorylase: 123317958, 123320091.
* AMP <=> ADP. Nucleoside triphosphate + AMP <=> NDP + ADP (R00333, EC 2.7.4.10). Catalysed by nucleoside-triphosphate--adenylate kinase: Ak3 (123321469).
* L-Asparagine <=> L-Aspartate. L-Asparagine + H2O <=> L-Aspartate + Ammonia (R00485, EC 3.5.1.1). Catalysed by L-asparaginase / beta-aspartyl-peptidase: 123317969, 123317970, 123317972.
* Sulfate <=> Adenylyl sulfate. ATP + Sulfate <=> Diphosphate + Adenylyl sulfate (R00529, EC 2.7.7.4). Catalysed by 3'-phosphoadenosine 5'-phosphosulfate synthase: 123310609.
* L-Asparagine <=> L-Aspartate. ATP + L-Aspartate + L-Glutamine + H2O <=> AMP + Diphosphate + L-Asparagine + L-Glutamate (R00578, EC 6.3.5.4). Catalysed by asparagine synthase (glutamine-hydrolysing): 123312051.
* N-Acetylornithine <=> L-Ornithine. N-Acetylornithine + H2O <=> Acetate + L-Ornithine (R00669, EC 3.5.1.14). Catalysed by aminoacylase: 123312943, 123313320.
* (S)-Lactate <=> Pyruvate. (S)-Lactate + NAD+ <=> Pyruvate + NADH + H+ (R00703, EC 1.1.1.27). Catalysed by L-lactate dehydrogenase: 123315428, 123320603, 123320605, 123322607.
* Ethanol <=> Acetaldehyde. Ethanol + NADP+ <=> Acetaldehyde + NADPH + H+ (R00746, EC 1.1.1.2). Catalysed by alcohol dehydrogenase (NADP+): 123306522, 123307820, 123307821, 123309326, 123317903.
* Ethanol <=> Acetaldehyde. Ethanol + NAD+ <=> Acetaldehyde + NADH + H+ (R00754, EC 1.1.1.1). Catalysed by S-(hydroxymethyl)glutathione dehydrogenase / alcohol dehydrogenase: Fdh (123307937).
* 5-Phosphoribosylamine <=> 5-Phospho-alpha-D-ribose 1-diphosphate. 5-Phosphoribosylamine + Diphosphate + L-Glutamate <=> L-Glutamine + 5-Phospho-alpha-D-ribose 1-diphosphate + H2O (R01072, EC 2.4.2.14). Catalysed by amidophosphoribosyltransferase: 123306491, 123314762.
* L-Leucine <=> 4-Methyl-2-oxopentanoate. L-Leucine + 2-Oxoglutarate <=> 4-Methyl-2-oxopentanoate + L-Glutamate (R01090, EC 2.6.1.42). Catalysed by branched-chain amino acid aminotransferase: Bcat.
* Butanoyl-CoA <=> Crotonoyl-CoA. Butanoyl-CoA + FAD <=> FADH2 + Crotonoyl-CoA (R01175, EC 1.3.3.6, 1.3.8.1, 1.3.8.7). Catalysed by acyl-CoA oxidase: 123312731, 123313787, 123322123; butyryl-CoA dehydrogenase: 123316587, Arc42 (123320175); acyl-CoA dehydrogenase: 123311348, 123318245; short-chain 2-methylacyl-CoA dehydrogenase: 123323030.
* alpha-D-Glucose <=> beta-D-Glucose (R01602, EC 5.1.3.3). Catalysed by aldose 1-epimerase: 123309755, 123310570, 123316834.
* beta-D-Glucose <=> beta-D-Glucose 6-phosphate. ATP + beta-D-Glucose <=> ADP + beta-D-Glucose 6-phosphate (R01600, EC 2.7.1.1). Catalysed by hexokinase: 123312220, 123314801, 123314802, 123315721.
* alpha-D-Glucose <=> alpha-D-Glucose 6-phosphate. ATP + alpha-D-Glucose <=> ADP + alpha-D-Glucose 6-phosphate (R01786, EC 2.7.1.1). Catalysed by hexokinase: 123312220, 123314801, 123314802, 123315721.
* (S)-3-Hydroxybutanoyl-CoA <=> Acetoacetyl-CoA. (S)-3-Hydroxybutanoyl-CoA + NAD+ <=> Acetoacetyl-CoA + NADH + H+ (R01975, EC 1.1.1.35). Catalysed by 3-hydroxyacyl-CoA dehydrogenase: 123318026, 123318027.
* 2-Hexaprenyl-3-methyl-5-hydroxy-6-methoxy-1,4-benzoquinone <=> Ubiquinone-6. 2-Hexaprenyl-3-methyl-5-hydroxy-6-methoxy-1,4-benzoquinone + S-Adenosyl-L-methionine <=> Ubiquinone-6 + S-Adenosyl-L-homocysteine (R02175, EC 2.1.1.64). Catalysed by polyprenyldihydroxybenzoate methyltransferase / 3-demethylubiquinol 3-O-methyltransferase: Coq3.
* Bilirubin <=> Bilirubin beta-diglucuronide. 2 UDP-glucuronate + Bilirubin <=> 2 UDP + Bilirubin beta-diglucuronide (R02389, EC 2.4.1.17). Catalysed by glucuronosyltransferase: 123307091, 123307129, 123307793, 123307795, 123307796, 123309809, 123310397, 123310414, 123310572, 123312052, 123312102, 123314141, 123314142, 123314144, 123314240, 123314363, 123314502.
* Bilirubin beta-diglucuronide <=> D-Urobilinogen. Bilirubin beta-diglucuronide + 2 H2O + 3 Reduced acceptor <=> D-Urobilinogen + 2 D-Glucuronate + 3 Acceptor (R04979, EC 3.2.1.31). Catalysed by beta-glucuronidase: 123316649.
* Bilirubin <=> Biliverdin. Bilirubin + NAD+ <=> Biliverdin + NADH + H+ (R02391, EC 1.3.1.24). Catalysed by biliverdin reductase / flavin reductase: 123308381.
* Bilirubin <=> Biliverdin. Bilirubin + NADP+ <=> Biliverdin + NADPH + H+ (R02393, EC 1.3.1.24). Catalysed by biliverdin reductase / flavin reductase: 123308381.
* Long-chain acyl-CoA <=> Long-chain alcohol. Long-chain acyl-CoA + 2 NADPH + 2 H+ <=> Long-chain alcohol + 2 NADP+ + CoA (R10104, EC 1.2.1.84). Catalysed by alcohol-forming fatty acyl-CoA reductase: 123319763, 123319784, 123319973, 123320117, 123320242, 123320246, 123320247, 123320490, 123320625, 123320681, 123320785, 123321152, 123321153, 123321155.
* (S)-3-Hydroxybutanoyl-CoA <=> Crotonoyl-CoA. (S)-3-Hydroxybutanoyl-CoA <=> Crotonoyl-CoA + H2O (R03026, EC 4.2.1.17). Catalysed by enoyl-CoA hydratase: Echs1 (123317048); enoyl-CoA hydratase / long-chain 3-hydroxyacyl-CoA dehydrogenase: Mtpalpha (123312294).
* (S)-2-Methylbutanoyl-CoA <=> 2-Methylbut-2-enoyl-CoA. (S)-2-Methylbutanoyl-CoA + Acceptor <=> 2-Methylbut-2-enoyl-CoA + Reduced acceptor (R03172, EC 1.3.8.1, 1.3.8.5, 1.3.8.7). Catalysed by butyryl-CoA dehydrogenase: 123316587, Arc42; acyl-CoA dehydrogenase: 123311348, 123318245; short-chain 2-methylacyl-CoA dehydrogenase: 123323030.
* Links (S)-2-Methylbutanoyl-CoA and CoA. (S)-2-Methylbutanoyl-CoA + Enzyme N6-(dihydrolipoyl)lysine <=> CoA + [Dihydrolipoyllysine-residue (2-methylpropanoyl)transferase] S-(2-methylbutanoyl)dihydrolipoyllysine (R03174, EC 2.3.1.168). Catalysed by 2-oxoisovalerate dehydrogenase E2 component (dihydrolipoyl transacylase): Dbct (123307947).
* (2E,6E)-Farnesol <=> 2-trans,6-trans-Farnesal. (2E,6E)-Farnesol + NADP+ <=> 2-trans,6-trans-Farnesal + NADPH + H+ (R03264, EC 1.1.1.216). Catalysed by NADP+-dependent farnesol dehydrogenase: 123306301, 123311394, 123311397, 123320287, 123320332.
* 5-Phosphoribosylamine <=> 5'-Phosphoribosylglycinamide. ATP + 5-Phosphoribosylamine + Glycine <=> ADP + Orthophosphate + 5'-Phosphoribosylglycinamide (R04144, EC 6.3.4.13). Catalysed by phosphoribosylamine--glycine ligase / phosphoribosylglycinamide formyltransferase / phosphoribosylformylglycinamidine cyclo-ligase: Gart (123316526).
* 5'-Phosphoribosylglycinamide <=> 5'-Phosphoribosyl-N-formylglycinamide. 10-Formyltetrahydrofolate + 5'-Phosphoribosylglycinamide <=> Tetrahydrofolate + 5'-Phosphoribosyl-N-formylglycinamide (R04325, EC 2.1.2.2). Catalysed by phosphoribosylamine--glycine ligase / phosphoribosylglycinamide formyltransferase / phosphoribosylformylglycinamidine cyclo-ligase: Gart.
* 5'-Phosphoribosyl-N-formylglycinamide <=> 2-(Formamido)-N1-(5'-phosphoribosyl)acetamidine. ATP + 5'-Phosphoribosyl-N-formylglycinamide + L-Glutamine + H2O <=> ADP + Orthophosphate + 2-(Formamido)-N1-(5'-phosphoribosyl)acetamidine + L-Glutamate (R04463, EC 6.3.5.3). Catalysed by phosphoribosylformylglycinamidine synthase: 123308909.
* 2-(Formamido)-N1-(5'-phosphoribosyl)acetamidine <=> Aminoimidazole ribotide. ATP + 2-(Formamido)-N1-(5'-phosphoribosyl)acetamidine <=> ADP + Orthophosphate + Aminoimidazole ribotide (R04208, EC 6.3.3.1). Catalysed by phosphoribosylamine--glycine ligase / phosphoribosylglycinamide formyltransferase / phosphoribosylformylglycinamidine cyclo-ligase: Gart.
* 1-(5-Phospho-D-ribosyl)-5-amino-4-imidazolecarboxylate <=> Aminoimidazole ribotide. 1-(5-Phospho-D-ribosyl)-5-amino-4-imidazolecarboxylate <=> Aminoimidazole ribotide + CO2 (R04209, EC 4.1.1.21). Catalysed by phosphoribosylaminoimidazole carboxylase / phosphoribosylaminoimidazole-succinocarboxamide synthase: Paics (123316162).
* 1-(5-Phospho-D-ribosyl)-5-amino-4-imidazolecarboxylate <=> 1-(5'-Phosphoribosyl)-5-amino-4-(N-succinocarboxamide)-imidazole. ATP + 1-(5-Phospho-D-ribosyl)-5-amino-4-imidazolecarboxylate + L-Aspartate <=> ADP + Orthophosphate + 1-(5'-Phosphoribosyl)-5-amino-4-(N-succinocarboxamide)-imidazole (R04591, EC 6.3.2.6). Catalysed by phosphoribosylaminoimidazole carboxylase / phosphoribosylaminoimidazole-succinocarboxamide synthase: Paics.
* 1-(5'-Phosphoribosyl)-5-amino-4-(N-succinocarboxamide)-imidazole <=> 1-(5'-Phosphoribosyl)-5-amino-4-imidazolecarboxamide. 1-(5'-Phosphoribosyl)-5-amino-4-(N-succinocarboxamide)-imidazole <=> Fumarate + 1-(5'-Phosphoribosyl)-5-amino-4-imidazolecarboxamide (R04559, EC 4.3.2.2). Catalysed by adenylosuccinate lyase: 123311897.
* 1-(5'-Phosphoribosyl)-5-amino-4-imidazolecarboxamide <=> 1-(5'-Phosphoribosyl)-5-formamido-4-imidazolecarboxamide. 10-Formyltetrahydrofolate + 1-(5'-Phosphoribosyl)-5-amino-4-imidazolecarboxamide <=> Tetrahydrofolate + 1-(5'-Phosphoribosyl)-5-formamido-4-imidazolecarboxamide (R04560, EC 2.1.2.3). Catalysed by phosphoribosylaminoimidazolecarboxamide formyltransferase / IMP cyclohydrolase: 123318906.
* (2S,3S)-3-Hydroxy-2-methylbutanoyl-CoA <=> 2-Methylacetoacetyl-CoA. (2S,3S)-3-Hydroxy-2-methylbutanoyl-CoA + NAD+ <=> 2-Methylacetoacetyl-CoA + NADH + H+ (R04203, EC 1.1.1.178, 1.1.1.35). Catalysed by 3-hydroxyacyl-CoA dehydrogenase: 123318026, 123318027; 3-hydroxyacyl-CoA dehydrogenase / 3-hydroxy-2-methylbutyryl-CoA dehydrogenase: 123312088, 123321083.
* (2S,3S)-3-Hydroxy-2-methylbutanoyl-CoA <=> 2-Methylbut-2-enoyl-CoA. (2S,3S)-3-Hydroxy-2-methylbutanoyl-CoA <=> 2-Methylbut-2-enoyl-CoA + H2O (R04204, EC 4.2.1.17). Catalysed by enoyl-CoA hydratase: Echs1; enoyl-CoA hydratase / long-chain 3-hydroxyacyl-CoA dehydrogenase: Mtpalpha.
* 1,7-Dimethylxanthine <=> 1,7-Dimethyluric acid. 1,7-Dimethylxanthine + Oxygen + H2O <=> 1,7-Dimethyluric acid + Hydrogen peroxide (R07977, EC 1.17.3.2). Catalysed by xanthine dehydrogenase/oxidase: ry (123314351), 123322847, 123322850.
* Very-long-chain (3R)-3-hydroxyacyl-CoA <=> Very-long-chain 3-oxoacyl-CoA. Very-long-chain (3R)-3-hydroxyacyl-CoA + NADP+ <=> Very-long-chain 3-oxoacyl-CoA + NADPH + H+ (R10826, EC 1.1.1.330). Catalysed by 17beta-estradiol 17-dehydrogenase / very-long-chain 3-oxoacyl-CoA reductase: 123318966, 123321627.
* Very-long-chain (3R)-3-hydroxyacyl-CoA <=> Very-long-chain trans-2,3-dehydroacyl-CoA. Very-long-chain (3R)-3-hydroxyacyl-CoA <=> Very-long-chain trans-2,3-dehydroacyl-CoA + H2O (R10827, EC 4.2.1.134). Catalysed by very-long-chain (3R)-3-hydroxyacyl-CoA dehydratase: Hacd1 (123310827), Hacd2 (123316105).
* Very-long-chain trans-2,3-dehydroacyl-CoA <=> Very-long-chain acyl-CoA. Very-long-chain acyl-CoA + NADP+ <=> Very-long-chain trans-2,3-dehydroacyl-CoA + NADPH + H+ (R10828, EC 1.3.1.93). Catalysed by very-long-chain enoyl-CoA reductase: Sc2 (123321790).
* UDP-glucose <=> D-Glucose 1-phosphate. UTP + D-Glucose 1-phosphate <=> Diphosphate + UDP-glucose (R00289, EC 2.7.7.9). Catalysed by UTP--glucose-1-phosphate uridylyltransferase: 123306315.
* UDP-glucose <=> Amylose. UDP-glucose + Amylose <=> UDP + Amylose (R00292, EC 2.4.1.11). Catalysed by glycogen synthase: GlyS (123320388).
* D-Fructose <=> D-Fructose 6-phosphate. ATP + D-Fructose <=> ADP + D-Fructose 6-phosphate (R00760, EC 2.7.1.1). Catalysed by hexokinase: 123312220, 123314801, 123314802, 123315721.
* Sucrose <=> D-Fructose. Sucrose + H2O <=> D-Fructose + D-Glucose (R00801, EC 3.2.1.20). Catalysed by alpha-glucosidase: 123309751, 123309822, 123309962; lysosomal alpha-glucosidase: 123312765, 123313525, 123315869, 123318673.
* UDP-glucose <=> alpha,alpha'-Trehalose 6-phosphate. UDP-glucose + alpha-D-Glucose 6-phosphate <=> UDP + alpha,alpha'-Trehalose 6-phosphate (R02737, EC 2.4.1.15). Catalysed by trehalose 6-phosphate synthase/phosphatase: Tps1 (123310510).
* alpha,alpha'-Trehalose 6-phosphate <=> alpha,alpha-Trehalose. alpha,alpha'-Trehalose 6-phosphate + H2O <=> alpha,alpha-Trehalose + Orthophosphate (R02778, EC 3.1.3.12). Catalysed by trehalose 6-phosphate synthase/phosphatase: Tps1.
* (S)-3-Methyl-2-oxopentanoic acid + Enzyme N6-(lipoyl)lysine <=> [Dihydrolipoyllysine-residue (2-methylpropanoyl)transferase] S-(2-methylbutanoyl)dihydrolipoyllysine + CO2 (R04225, EC 1.2.4.4). Catalysed by 2-oxoisovalerate dehydrogenase E1 component subunit alpha: BckdhA (123314774); 2-oxoisovalerate dehydrogenase E1 component subunit beta: BckdhB (123319184).
* Enzyme N6-(dihydrolipoyl)lysine + NAD+ <=> Enzyme N6-(lipoyl)lysine + NADH + H+ (R07618, EC 1.8.1.4). Catalysed by dihydrolipoyl dehydrogenase: 123312755, 123317064.

[Other genes on the map]
* 123312984: putative inositol monophosphatase 3 [K15759; EC 3.1.3.7]

[Modules complete in this genome]
* C10-C20 isoprenoid biosynthesis, non-plant eukaryotes (M00367)
* Heme biosynthesis, animals and fungi, glycine => heme (M00868)
